# Cardiolipin Biosynthesis CL(a-13:0/18:2(9Z,11Z)/i-22:0/i-24:0) (SMP0043625, PW044529)

Organism: Homo sapiens
Category: Metabolite Pathway / Disease

## Description
Cardiolipin (CL) is an important component of the inner mitochondrial membrane where it constitutes about 20% of the total lipid composition. It is essential for the optimal function of numerous enzymes that are involved in mitochondrial energy metabolism. (Wikipedia) Cardiolipin biosynthesis occurs mainly in the mitochondria, but there also exists an alternative synthesis route for CDP-diacylglycerol that takes place in the endoplasmic reticulum. This second route may supplement this pathway. All membrane-localized enzymes are coloured dark green in the image. First, dihydroxyacetone phosphate (or glycerone phosphate) from glycolysis is used by the cytosolic enzyme glycerol-3-phosphate dehydrogenase [NAD(+)] to synthesize sn-glycerol 3-phosphate. Second, the mitochondrial outer membrane enzyme glycerol-3-phosphate acyltransferase esterifies an acyl-group to the sn-1 position of sn-glycerol 3-phosphate to form 1-acyl-sn-glycerol 3-phosphate (lysophosphatidic acid or LPA). Third, the enzyme 1-acyl-sn-glycerol-3-phosphate acyltransferase converts LPA into phosphatidic acid (PA or 1,2-diacyl-sn-glycerol 3-phosphate) by esterifying an acyl-group to the sn-2 position of the glycerol backbone. PA is then transferred to the inner mitochondrial membrane to continue cardiolipin synthesis. Fourth, magnesium-dependent phosphatidate cytidylyltransferase catalyzes the conversion of PA into CDP-diacylglycerol. Fifth, CDP-diacylglycerol--glycerol-3-phosphate 3-phosphatidyltransferase synthesizes phosphatidylglycerophosphate (PGP). Sixth, phosphatidylglycerophosphatase and protein-tyrosine phosphatase dephosphorylates PGP to form phosphatidylglycerol (PG). Last, cardiolipin synthase catalyzes the synthesis of cardiolipin by transferring a phosphatidyl group from a second CDP-diacylglycerol to PG. It requires a divalent metal cation cofactor. Newly synthesized cardiolipins undergo remodeling, a process carried out by the enzyme tafazzin. A mutated tafazzin gene disrupts this post-synthetic remodeling and causes Barth syndrome (BTHS), an X-linked human disease (PMID: 16973164). BTHS patients seem to lack acyl specificity and consequently, many potential cardiolipin species can exist (PMID: 16226238).

## Reactions
1. NADH + Dihydroxyacetone phosphate + Hydrogen Ion => NAD + Glycerol 3-phosphate; catalysed by Glycerol-3-phosphate dehydrogenase [NAD(+)], cytoplasmic (GPD1)
2. Anteisotridecanoyl-CoA + Glycerol 3-phosphate => Coenzyme A + LPA(a-13:0/0:0); catalysed by Glycerol-3-phosphate acyltransferase 1, mitochondrial (GPAM)
3. LPA(a-13:0/0:0) + (9Z,11Z)-Octadecadienoyl-CoA => Coenzyme A + PA(a-13:0/18:2(9Z,11Z)); catalysed by 1-acyl-sn-glycerol-3-phosphate acyltransferase epsilon (AGPAT5)
4. Cytidine triphosphate + PA(a-13:0/18:2(9Z,11Z)) => CDP-DG(a-13:0/18:2(9Z,11Z)) + Pyrophosphate; catalysed by Phosphatidate cytidylyltransferase 2 (CDS2); EC 2.7.7.41
5. CDP-DG(a-13:0/18:2(9Z,11Z)) + Glycerol 3-phosphate => Cytidine monophosphate + PGP(a-13:0/18:2(9Z,11Z)); catalysed by CDP-diacylglycerol--glycerol-3-phosphate 3-phosphatidyltransferase, mitochondrial (PGS1); EC 2.7.8.5
6. Water + PGP(a-13:0/18:2(9Z,11Z)) => PG(a-13:0/18:2(9Z,11Z)) + Phosphate; catalysed by Phosphatidylglycerophosphatase and protein-tyrosine phosphatase 1 (PTPMT1)
7. PG(a-13:0/18:2(9Z,11Z)) + CDP-DG(i-22:0/i-24:0) => Cytidine monophosphate + CL(a-13:0/18:2(9Z,11Z)/i-22:0/i-24:0); catalysed by Cardiolipin synthase (CRLS1)

## Linked pathways
Glycolysis via Dihydroxyacetone phosphate

## Proteins
Phosphatidate cytidylyltransferase 2 (CDS2, O95674); Cardiolipin synthase (CRLS1, Q9UJA2); CDP-diacylglycerol--glycerol-3-phosphate 3-phosphatidyltransferase, mitochondrial (PGS1, Q32NB8); Glycerol-3-phosphate acyltransferase 1, mitochondrial (GPAM, Q9HCL2); Glycerol-3-phosphate dehydrogenase [NAD(+)], cytoplasmic (GPD1, P21695); Phosphatidylglycerophosphatase and protein-tyrosine phosphatase 1 (PTPMT1, Q8WUK0); 1-acyl-sn-glycerol-3-phosphate acyltransferase epsilon (AGPAT5, Q9NUQ2)

## Metabolites
(9Z,11Z)-Octadecadienoyl-CoA; Anteisotridecanoyl-CoA; CDP-DG(a-13:0/18:2(9Z,11Z)); CDP-DG(i-22:0/i-24:0); CL(a-13:0/18:2(9Z,11Z)/i-22:0/i-24:0); Coenzyme A; Cytidine monophosphate; Cytidine triphosphate; Dihydroxyacetone phosphate; Glycerol 3-phosphate; Hydrogen Ion; LPA(a-13:0/0:0); NAD; NADH; PA(a-13:0/18:2(9Z,11Z)); PG(a-13:0/18:2(9Z,11Z)); PGP(a-13:0/18:2(9Z,11Z)); Phosphate; Pyrophosphate; Water

## References
PMID 16678169, PMID 21173190, PMID 22409430, PMID 18238778, PMID 16460752, PMID 24549054, PMID 7772607, PMID 14702039, PMID 17974005